Pathway: Sulfur cycle - Rhizobium ruizarguesonis
KEGG pathway rrg01320
Organism: Rhizobium ruizarguesonis (Prokaryotes > Bacteria > Alphaproteobacteria > Rhizobium)
Genes are placed on KEGG's reference pathway by orthology. The organism may not use every step.
Class: Pathway map

Sulfur is one of the six most common chemical elements CHNOPS that constitute living organisms. This map shows a biogeochemical cycle of sulfur compounds and how different microorganisms are responsible for chemical transformations under different environments including atmospheric, hydrospheric and lithospheric environments. Details of chemical reactions and responsible enzymes are shown in map00920 for Sulfur metabolism. Here chemical transformations are represented by KEGG modules, including sulfur reduction from elemental sulfur to hydrogen sulfide by sulfur-reducing bacteria and archaea, sulfide oxidation from hydrogen sulfide to elemental sulfur by sulfur-oxidizing phototrophs, sulfur oxidataion from thiosulfate to sulfate by sulfur-oxidizing chemotrophs, dissimilatory sulfate reduction by sulfate-reducing bacteria and archaea, and assimilatory sulfate reduction by both prokaryotes and eukaryotes excluding animals.

## Reactions
* Sulfate => Adenylyl sulfate. ATP + Sulfate <=> Diphosphate + Adenylyl sulfate (R00529, EC 2.7.7.4). Catalysed by sulfate adenylyltransferase subunit 1: cysN (J3P73_07125); sulfate adenylyltransferase subunit 2: cysD (J3P73_07130).
* 3'-Phosphoadenylyl sulfate => Sulfite. Thioredoxin + 3'-Phosphoadenylyl sulfate <=> Thioredoxin disulfide + Sulfite + Adenosine 3',5'-bisphosphate (R02021, EC 1.8.4.8). Catalysed by phosphoadenosine phosphosulfate reductase: J3P73_07135.
* Sulfite => Hydrogen sulfide. Hydrogen sulfide + 3 NADP+ + 3 H2O <=> Sulfite + 3 NADPH + 3 H+ (R00858, EC 1.8.1.2). Catalysed by sulfite reductase (NADPH) hemoprotein beta-component: J3P73_11700.
* Hydrogen sulfide => L-Cysteine. O-Acetyl-L-serine + Hydrogen sulfide <=> L-Cysteine + Acetate (R00897, EC 2.5.1.47). Catalysed by cysteine synthase: cysK (J3P73_01990), J3P73_10515.

## Modules complete in this genome
* Cysteine biosynthesis, serine => cysteine (M00021)
